One subsystem of Model Exported from COBRA Toolbox (ankueken/concordant_complexes), a genome-scale metabolic model of Arabidopsis thaliana: 4 reactions and 2 genes.

1. AL synthase, EC 2.2.1.6
   Pyruvate + 2-(alpha-Hydroxyethyl)thiamine diphosphate => ThPP, Thiamine pyrophosphate + 2-Acetolactate  (unknownCompartment2)

2. Ketol-acid reductoisomerase, EC 1.1.1.86
   2-Acetolactate <=> 3-Hydroxy-3-methyl-2-oxobutanoic acid  (unknownCompartment2)
   Genes: gp_G@_THREE__G__FIVE____EIGHT____SIX____ONE____ZERO__

3. Ketol-acid reductoisomerase, EC 1.1.1.86
   H+, proton + NADPH + 3-Hydroxy-3-methyl-2-oxobutanoic acid => NADP+ + 2,3-Dihydroxy-3-methylbutanoate  (unknownCompartment2)
   Genes: gp_G@_THREE__G__FIVE____EIGHT____SIX____ONE____ZERO__

4. DH-acid dehydratase, EC 4.2.1.9
   2,3-Dihydroxy-3-methylbutanoate => H2O, water + 3-Methyl-2-oxobutanoate  (unknownCompartment2)
   Genes: gp_G@_THREE__G__TWO____THREE____NINE____FOUR____ZERO__

Genes: gp_G@_THREE__G__FIVE____EIGHT____SIX____ONE____ZERO__, gp_G@_THREE__G__TWO____THREE____NINE____FOUR____ZERO__

Subsystem: leucine synthesis, valine synthesis